Starch and sucrose metabolism - Roseateles sp. L2-2
KEGG pathway rog00500
Organism: Roseateles sp. L2-2 (Prokaryotes > Bacteria > Betaproteobacteria > Roseateles)
Derived from the reference map by orthology, which does not show that the pathway is active here.
Only part of this genome's gene assignments is listed here.
Class: Metabolism > Carbohydrate metabolism

Reactions
  Starch => Maltodextrin. Starch + n H2O <=> (n+1) Maltodextrin (R11261, EC 3.2.1.68). Catalysed by isoamylase: glgX (ACQZ13_19720).
  D-Glucose 1-phosphate => UDP-glucose. UTP + D-Glucose 1-phosphate <=> Diphosphate + UDP-glucose (R00289, EC 2.7.7.9). Catalysed by UTP--glucose-1-phosphate uridylyltransferase: galU (ACQZ13_12235).
  Starch => D-Glucose 1-phosphate. Starch + Orthophosphate <=> Amylose + D-Glucose 1-phosphate (R02111, EC 2.4.1.1). Catalysed by 4-alpha-glucanotransferase: malQ (ACQZ13_19715).
  D-Glucose => D-Glucose 6-phosphate. ATP + D-Glucose <=> ADP + D-Glucose 6-phosphate (R00299, EC 2.7.1.2). Catalysed by glucokinase: ACQZ13_20640.
  D-Glucose 6-phosphate <=> D-Fructose 6-phosphate (R00771, EC 5.3.1.9). Catalysed by glucose-6-phosphate isomerase: pgi (ACQZ13_25775).
  alpha,alpha'-Trehalose 6-phosphate => alpha,alpha-Trehalose. alpha,alpha'-Trehalose 6-phosphate + H2O <=> alpha,alpha-Trehalose + Orthophosphate (R02778, EC 3.1.3.12). Catalysed by trehalose 6-phosphate phosphatase: otsB (ACQZ13_15695).
  Starch <=> Dextrin + Maltose (R02112, EC 3.2.1.1). Catalysed by alpha-amylase: ACQZ13_13045.
  Maltose => D-Glucose + Amylose. Amylose + n D-Glucose <=> n Maltose (R05196, EC 2.4.1.25). Catalysed by 4-alpha-glucanotransferase: malQ.
  Maltodextrin => Maltose. Maltodextrin + H2O <=> Maltose (R11262, EC 3.2.1.1). Catalysed by alpha-amylase: ACQZ13_13045.
